palmitoleate biosynthesis II (plants and bacteria) in an organism or community that the file does not name
Subsystem of BV (cumbof/muODE), a genome-scale metabolic model of an organism or community that the file does not name. It holds 6 reactions and 2 genes.

- H2O + Dodecanoyl-ACP => H+ + ACP + ddca in the cytosol. Dodecanoyl-[acyl-carrier-protein] hydrolase (EC 3.1.2.21), encoded by CP000139_1_2510 or CP000139_1_3055.
- H2O + Decanoyl-ACP => H+ + ACP + Decanoate in the cytosol. fatty-acyl-ACP hydrolase (EC 3.1.2.14), no gene assigned.
- H2O + Myristoyl-ACP => H+ + ACP + Myristic acid in the cytosol. fatty-acyl-ACP hydrolase (EC 3.1.2.14), no gene assigned.
- H2O + Octanoyl-ACP => H+ + ACP + octanoate in the cytosol. fatty-acyl-ACP hydrolase (EC 3.1.2.14), no gene assigned.
- H2O + Octadecanoyl-ACP => H+ + ACP + ocdca in the cytosol. fatty-acyl-ACP hydrolase (EC 3.1.2.14), no gene assigned.
- H2O + Stearoyl-[acyl-carrier protein] => H+ + ACP + ocdca in the cytosol. RXN-9548 (EC 3.1.2.14), no gene assigned.